Path2Models BMID000000140686: Arachidonic acid metabolism
Organism: Arcobacter sp. L
4 reactions and 3 genes.
The model assigns no subsystems; reactions are grouped by the KEGG pathway of their KEGG reaction, so a group may be only a fragment of its pathway. Arrows are two-way because the pipeline did not curate directions.

1. Glutathione: 15-HPETE oxidoreductase (MNXR17089_i), EC 1.11.1.9
   15(S)-HPETE(1-) + 2 glutathione <-> glutathione disulfide(2-) + H2O + 15(S)-HETE(1-)  (intracellular)
   Genes: ABLL_1013

2. Glutathione: 5-HPETE oxidoreductase (MNXR60350_i), EC 1.11.1.9
   2 glutathione + 5(S)-HPTE <-> glutathione disulfide(2-) + H2O + 5-hydroxy-6E,8Z,11Z,14Z-icosatetraenoate  (intracellular)
   Genes: ABLL_1013

3. Phosphatidylcholine 2-acylhydrolase (MNXR48431_i), EC 3.1.1.4
   arachidonate + 1-acylglycerophosphocholine <-> a 1,2-diacyl-sn-glycero-3-phosphocholine + H2O  (intracellular)
   Genes: ABLL_1084

4. (5-Glutamyl)-peptide:amino-acid 5-glutamyltransferase (MNXR59551_i), EC 2.3.2.2
   H(+) + an L-amino acid + leukotriene C4 <-> 5-L-glutamyl amino acid + leukotriene D4  (intracellular)
   Genes: ABLL_1026

Genes: ABLL_1013, ABLL_1084, ABLL_1026